One subsystem of AGORA2 Streptococcus agalactiae LMG 15091, a genome-scale metabolic model of Streptococcus agalactiae LMG 15091, version 2.01: 19 reactions and 19 genes.

1. acetaldehyde dehydrogenase (acetylating), EC 1.2.1.10
   Acetaldehyde + CoA + NAD+ <=> Acetyl-CoA + H+ + NADH  (cytosol)
   Genes: SAG0087_RS114940

2. Acetyl-CoA:carbon-dioxide ligase (ADP-forming), EC 6.4.1.2
   Acetyl-CoA + Carboxybiotin-carboxyl-carrier protein => Holocarboxylase (biotin covalent bound to Lys residue of apoC) + Malonyl-CoA  (cytosol)
   Genes: SAG0087_RS112585 and SAG0087_RS112590

3. phosphotransacetylase, EC 2.3.1.8
   Acetyl-CoA + phosphate <=> Acetyl phosphate + CoA  (cytosol)
   Genes: SAG0087_RS111580

4. acetate kinase, EC 2.7.2.1
   Acetate + ATP <=> Acetyl phosphate + ADP  (cytosol)
   Genes: SAG0087_RS120990

5. acetoin dehydrogenase, EC 1.1.1.5
   (R)-Acetoin + NAD+ => Diacetyl + H+ + NADH  (cytosol)
   Genes: SAG0087_RS120515

6. alcohol dehydrogenase (glycerol), EC 1.1.1.1
   D-Glyceraldehyde + H+ + NADH <=> Glycerol + NAD+  (cytosol)
   Genes: SAG0087_RS114940

7. L-Lactate dehydrogenase, irreversible
   2 Ferricytochrome c + L-lactate => 2 Ferrocytochrome C + 2 H+ + Pyruvate  (cytosol)
   Genes: SAG0087_RS112120

8. 2-aceto-2-hydroxybutanoate synthase, EC 2.2.1.6
   2-Oxobutanoate + H+ + Pyruvate => (S)-2-Aceto-2-hydroxybutanoate + CO2  (cytosol)

9. D-Lactate Dehydrogenase, EC 1.1.1.28
   D-lactate + NAD+ <=> H+ + NADH + Pyruvate  (cytosol)
   Genes: SAG0087_RS115670

10. pyruvate formate lyase, EC 2.3.1.54
   CoA + Pyruvate => Acetyl-CoA + Formate  (cytosol)
   Genes: (SAG0087_RS113890 or SAG0087_RS113055) or (SAG0087_RS113450 or SAG0087_RS113085)

11. L-Lactate dehydrogenase (ubiquinone), EC 1.1.2.3
   L-lactate + Ubiquinone-8 => Pyruvate + Ubiquinol-8  (cytosol)
   Genes: SAG0087_RS112120

12. L-Lactate dehydrogenase (menaquinone), EC 1.1.2.3
   L-lactate + Menaquinone 8 => Menaquinol 8 + Pyruvate  (cytosol)
   Genes: SAG0087_RS112120

13. Malic Enzyme (NADP), EC 1.1.1.40
   L-malate + NADP+ => CO2 + NADPH + Pyruvate  (cytosol)
   Genes: SAG0087_RS116235

14. phosphoenolpyruvate carboxylase, reversible, EC 4.1.1.31
   H+ + Oxaloacetate + phosphate <=> CO2 + H2O + Phosphoenolpyruvate  (cytosol)
   Genes: SAG0087_RS117680

15. Dihydroxyacetone phosphotransferase, EC 2.7.1.121
   glycerone + Phosphoenolpyruvate => Dihydroxyacetone phosphate + Pyruvate  (cytosol)
   Genes: SAG0087_RS114230 or SAG0087_RS114230 or SAG0087_RS114235 or SAG0087_RS114240

16. D-Lactate dehydrogenase irreversible, EC 1.1.2.4, 1.1.2.5
   2 Ferricytochrome c + D-lactate => 2 Ferrocytochrome C + 2 H+ + Pyruvate  (cytosol)
   Genes: SAG0087_RS115670

17. Hydroxyacylglutathione Hydrolase, EC 3.1.2.6
   H2O + (R)-S-lactoylglutathionate(1-) => Reduced glutathione + H+ + D-lactate  (cytosol)
   Genes: SAG0087_RS120520

18. Lactoylglutathione Lyase, EC 4.4.1.5
   Reduced glutathione + methylglyoxal => (R)-S-lactoylglutathionate(1-)  (cytosol)
   Genes: SAG0087_RS116160

19. D-lactate dehydrogenase, EC 1.1.2.4
   D-lactate + Ubiquinone-8 => Pyruvate + Ubiquinol-8  (cytosol)
   Genes: SAG0087_RS115670

Genes: SAG0087_RS114940, SAG0087_RS112585, SAG0087_RS112590, SAG0087_RS120990, SAG0087_RS120515, SAG0087_RS114230, SAG0087_RS114235, SAG0087_RS114240, SAG0087_RS115670, SAG0087_RS120520, SAG0087_RS116160, SAG0087_RS112120, SAG0087_RS116235, SAG0087_RS113890, SAG0087_RS113055, SAG0087_RS113450, SAG0087_RS113085, SAG0087_RS117680, SAG0087_RS111580

Subsystem: Pyruvate metabolism